Metabolic pathways - Blautia hydrogenotrophica (part 2 of 6)
KEGG pathway bhv01100
Organism: Blautia hydrogenotrophica (Prokaryotes > Bacteria > Clostridia > Blautia)
Derived from the reference map by orthology, which does not show that the pathway is active here.

[Pentose phosphate pathway, non-oxidative phase, fructose-6P => ribose-5P (module M00007, complete in this genome)]
Step 3: Sedoheptulose 7-phosphate + D-Glyceraldehyde 3-phosphate <=> D-Ribose 5-phosphate + D-Xylulose 5-phosphate (R01641, EC 2.2.1.1). Catalysed by transketolase: aptA_1, aptB_1, aptA_2, aptB_2, aptB_3, aptA_3, aptB_4, aptA_4.
Step 4: D-Xylulose 5-phosphate <=> D-Ribulose 5-phosphate. D-Ribulose 5-phosphate <=> D-Xylulose 5-phosphate (R01529, EC 5.1.3.1). Catalysed by ribulose-phosphate 3-epimerase: rpe (BLHYD_27910).
Step 5: D-Ribulose 5-phosphate <=> D-Ribose 5-phosphate. D-Ribose 5-phosphate <=> D-Ribulose 5-phosphate (R01056, EC 5.3.1.6). Catalysed by ribose 5-phosphate isomerase B: ywlF (BLHYD_07970).

[Coenzyme A biosynthesis, pantothenate => CoA (module M00120, complete in this genome)]
Step 1: Pantothenate <=> D-4'-Phosphopantothenate. ATP + Pantothenate <=> ADP + D-4'-Phosphopantothenate (R03018, EC 2.7.1.33). Catalysed by type III pantothenate kinase: coaX (BLHYD_13250).
Step 2: D-4'-Phosphopantothenate <=> (R)-4'-Phosphopantothenoyl-L-cysteine. CTP + D-4'-Phosphopantothenate + L-Cysteine <=> CMP + Diphosphate + (R)-4'-Phosphopantothenoyl-L-cysteine (R04231, EC 6.3.2.5). Catalysed by phosphopantothenoylcysteine decarboxylase / phosphopantothenate---cysteine ligase: coaBC (BLHYD_13230).
Step 3: (R)-4'-Phosphopantothenoyl-L-cysteine <=> Pantetheine 4'-phosphate. (R)-4'-Phosphopantothenoyl-L-cysteine <=> Pantetheine 4'-phosphate + CO2 (R03269, EC 4.1.1.36). Catalysed by phosphopantothenoylcysteine decarboxylase / phosphopantothenate---cysteine ligase: coaBC.
Step 4: Pantetheine 4'-phosphate <=> Dephospho-CoA. ATP + Pantetheine 4'-phosphate <=> Diphosphate + Dephospho-CoA (R03035, EC 2.7.7.3). Catalysed by pantetheine-phosphate adenylyltransferase: coaD (BLHYD_16920).
Step 5: Dephospho-CoA <=> CoA. ATP + Dephospho-CoA <=> ADP + CoA (R00130, EC 2.7.1.24). Catalysed by dephospho-CoA kinase: coaE (BLHYD_14680).

[Galacturonate degradation, bacteria, galacturonate => pyruvate + glyceraldehyde-3P (module M00631, complete in this genome)]
Step 1: D-Galacturonate <=> D-Tagaturonate (R01983, EC 5.3.1.12). Catalysed by glucuronate isomerase: uxaC.
Step 2: D-Tagaturonate <=> D-Altronate. D-Altronate + NAD+ <=> D-Tagaturonate + NADH + H+ (R02555, EC 1.1.1.58). Catalysed by tagaturonate reductase: uxaB (BLHYD_05530).
Step 3: D-Altronate <=> 2-Dehydro-3-deoxy-D-gluconate. D-Altronate <=> 2-Dehydro-3-deoxy-D-gluconate + H2O (R01540, EC 4.2.1.7). Catalysed by altronate hydrolase: uxaA (BLHYD_05540).
Step 4: 2-Dehydro-3-deoxy-D-gluconate <=> 2-Dehydro-3-deoxy-6-phospho-D-gluconate. Reaction R01541 (kdgK_1, kdgK_2, kdgK_3, kdgK_4), as in step 4 of module M00061.
Step 5: 2-Dehydro-3-deoxy-6-phospho-D-gluconate <=> Pyruvate + D-Glyceraldehyde 3-phosphate. Reaction R05605 (eda_1, BLHYD_18400, eda_2), as in step 5 of module M00061.

[C1-unit interconversion, prokaryotes (module M00140, complete in this genome)]
Step 1: Tetrahydrofolate <=> 5,10-Methylenetetrahydrofolate. 5,10-Methylenetetrahydrofolate + Glycine + H2O <=> Tetrahydrofolate + L-Serine (R00945, EC 2.1.2.1). Catalysed by glycine hydroxymethyltransferase: glyA_1 (BLHYD_00830), glyA_2 (BLHYD_08910), glyA_3 (BLHYD_09890), glyA_4 (BLHYD_31130).
Step 2: 5,10-Methylenetetrahydrofolate <=> 5,10-Methenyltetrahydrofolate. 5,10-Methylenetetrahydrofolate + NADP+ <=> 5,10-Methenyltetrahydrofolate + NADPH (R01220, EC 1.5.1.5). Catalysed by methylenetetrahydrofolate dehydrogenase (NADP+) / methenyltetrahydrofolate cyclohydrolase: folD (BLHYD_15490).
Step 3: 5,10-Methenyltetrahydrofolate <=> 10-Formyltetrahydrofolate. 5,10-Methenyltetrahydrofolate + H2O <=> 10-Formyltetrahydrofolate + H+ (R01655, EC 3.5.4.9). Catalysed by methylenetetrahydrofolate dehydrogenase (NADP+) / methenyltetrahydrofolate cyclohydrolase: folD; methenyltetrahydrofolate cyclohydrolase: fchA (BLHYD_15480).
Step 4: 10-Formyltetrahydrofolate <=> Tetrahydrofolate. Tetrahydrofolate + Formate + ATP <=> ADP + Orthophosphate + 10-Formyltetrahydrofolate (R00943, EC 6.3.4.3). Catalysed by formate--tetrahydrofolate ligase: fhs_1 (BLHYD_15470), fhs_2 (BLHYD_29960).

[Glycine cleavage system (module M00621, complete in this genome)]
Step 1: Glycine + Lipoylprotein <=> [Protein]-S8-aminomethyldihydrolipoyllysine + CO2 (R03425, EC 1.4.4.2). Catalysed by glycine cleavage system P protein (glycine dehydrogenase) subunit 1: gcvPA (BLHYD_06970); glycine cleavage system P protein (glycine dehydrogenase) subunit 2: gcvPB (BLHYD_06980).
Step 2: [Protein]-S8-aminomethyldihydrolipoyllysine + Tetrahydrofolate <=> Dihydrolipoylprotein + 5,10-Methylenetetrahydrofolate + Ammonia (R04125, EC 2.1.2.10). Catalysed by glycine cleavage system T protein (aminomethyltransferase): gcvT (BLHYD_06950).
Step 3: Dihydrolipoylprotein <=> Lipoylprotein. Dihydrolipoylprotein + NAD+ <=> Lipoylprotein + NADH + H+ (R03815, EC 1.8.1.4). Catalysed by dihydrolipoyl dehydrogenase: lpd (BLHYD_07270), pdhD (BLHYD_18140).
Step 4: From the substrate of step 2: Glycine + Tetrahydrofolate <=> Ammonia + 5,10-Methylenetetrahydrofolate. Glycine + Tetrahydrofolate + NAD+ <=> 5,10-Methylenetetrahydrofolate + Ammonia + CO2 + NADH + H+ (R01221, EC 1.4.1.27). Catalysed by glycine cleavage system P protein (glycine dehydrogenase) subunit 1: gcvPA; glycine cleavage system P protein (glycine dehydrogenase) subunit 2: gcvPB; dihydrolipoyl dehydrogenase: lpd, pdhD; glycine cleavage system T protein (aminomethyltransferase): gcvT; glycine cleavage system H protein: gcvH_1 (BLHYD_06960), gcvH_2 (BLHYD_18110).

[Galactose degradation, Leloir pathway, galactose => alpha-D-glucose-1P (module M00632, complete in this genome)]
Step 1: D-Galactose <=> alpha-D-Galactose (R10619, EC 5.1.3.3). Catalysed by aldose 1-epimerase: mro (BLHYD_31640).
Step 2: alpha-D-Galactose <=> alpha-D-Galactose 1-phosphate. ATP + alpha-D-Galactose <=> ADP + alpha-D-Galactose 1-phosphate (R01092, EC 2.7.1.6). Catalysed by galactokinase: galK (BLHYD_17810).
Step 3: alpha-D-Galactose 1-phosphate + UDP-glucose <=> UDP-alpha-D-galactose + D-Glucose 1-phosphate. UDP-glucose + alpha-D-Galactose 1-phosphate <=> D-Glucose 1-phosphate + UDP-alpha-D-galactose (R00955, EC 2.7.7.12). Catalysed by UDPglucose--hexose-1-phosphate uridylyltransferase: galT (BLHYD_17820).
Step 4: UDP-alpha-D-galactose <=> UDP-glucose. UDP-glucose <=> UDP-alpha-D-galactose (R00291, EC 5.1.3.2). Catalysed by UDP-glucose 4-epimerase: galE (BLHYD_14220).

[Leucine biosynthesis, 2-oxoisovalerate => 2-oxoisocaproate (module M00432, complete in this genome)]
Step 1: 3-Methyl-2-oxobutanoic acid + Acetyl-CoA <=> alpha-Isopropylmalate. alpha-Isopropylmalate + CoA <=> Acetyl-CoA + 3-Methyl-2-oxobutanoic acid + H2O (R01213, EC 2.3.3.13). Catalysed by 2-isopropylmalate synthase: leuA (BLHYD_21560).
Step 2: alpha-Isopropylmalate => (2R,3S)-3-Isopropylmalate. alpha-Isopropylmalate <=> 2-Isopropylmaleate + H2O (R03968, EC 4.2.1.33). Catalysed by 3-isopropylmalate/(R)-2-methylmalate dehydratase large subunit: dmdA (BLHYD_21760); 3-isopropylmalate/(R)-2-methylmalate dehydratase small subunit: dmdB (BLHYD_21750). Then: (2R,3S)-3-Isopropylmalate <=> 2-Isopropylmaleate + H2O (R04001, EC 4.2.1.33). Catalysed by 3-isopropylmalate/(R)-2-methylmalate dehydratase large subunit: dmdA; 3-isopropylmalate/(R)-2-methylmalate dehydratase small subunit: dmdB.
Step 3: (2R,3S)-3-Isopropylmalate <=> 4-Methyl-2-oxopentanoate. (2R,3S)-3-Isopropylmalate + NAD+ <=> (2S)-2-Isopropyl-3-oxosuccinate + NADH + H+ (R04426, EC 1.1.1.85). Catalysed by 3-isopropylmalate dehydrogenase: leuB (BLHYD_18760). Then: 4-Methyl-2-oxopentanoate + CO2 <=> (2S)-2-Isopropyl-3-oxosuccinate (R01652). Non-enzymatic.

[Pyruvate oxidation, pyruvate => acetyl-CoA (module M00307, complete in this genome)]
Step 1: Pyruvate + Thiamin diphosphate => 2-(alpha-Hydroxyethyl)thiamine diphosphate. Pyruvate + Thiamin diphosphate <=> 2-(alpha-Hydroxyethyl)thiamine diphosphate + CO2 (R00014, EC 2.2.1.6). Catalysed by acetolactate synthase I/II/III large subunit: ilvB1; acetolactate synthase I/III small subunit: ilvH.
Step 2: 2-(alpha-Hydroxyethyl)thiamine diphosphate + Enzyme N6-(lipoyl)lysine => [Dihydrolipoyllysine-residue acetyltransferase] S-acetyldihydrolipoyllysine + Thiamin diphosphate. Reaction R03270. No gene is listed for this step.
Step 3: [Dihydrolipoyllysine-residue acetyltransferase] S-acetyldihydrolipoyllysine => Acetyl-CoA + Enzyme N6-(dihydrolipoyl)lysine. Acetyl-CoA + Enzyme N6-(dihydrolipoyl)lysine <=> CoA + [Dihydrolipoyllysine-residue acetyltransferase] S-acetyldihydrolipoyllysine (R02569, EC 2.3.1.12). Catalysed by pyruvate dehydrogenase E2 component (dihydrolipoyllysine-residue acetyltransferase): BLHYD_07050.
Alternative to steps 1-3: Pyruvate <=> Acetyl-CoA. Pyruvate + CoA + NAD+ <=> Acetyl-CoA + CO2 + NADH + H+ (R00209, EC 1.2.1.104). Catalysed by dihydrolipoyl dehydrogenase: lpd, pdhD; pyruvate dehydrogenase E2 component (dihydrolipoyllysine-residue acetyltransferase): BLHYD_07050. Alternatively: 2 Reduced ferredoxin + Acetyl-CoA + CO2 + 2 H+ <=> 2 Oxidized ferredoxin + Pyruvate + CoA (R01196, EC 1.2.7.1, 1.2.7.11). Catalysed by pyruvate ferredoxin oxidoreductase alpha subunit: padG_1 (BLHYD_03800); pyruvate ferredoxin oxidoreductase beta subunit: BLHYD_03810; pyruvate ferredoxin oxidoreductase delta subunit: ndhI_1 (BLHYD_03790); pyruvate ferredoxin oxidoreductase gamma subunit: porC_1 (BLHYD_03780); 2-oxoglutarate/2-oxoacid ferredoxin oxidoreductase subunit alpha: korA_1 (BLHYD_10150), korA_2 (BLHYD_17460), padG_2 (BLHYD_28440), padG_3 (BLHYD_28780); 2-oxoglutarate/2-oxoacid ferredoxin oxidoreductase subunit beta: korB_1 (BLHYD_07460), BLHYD_10160, korB_2 (BLHYD_17450), korB_3 (BLHYD_23770), korB_4 (BLHYD_28430); pyruvate-ferredoxin/flavodoxin oxidoreductase: BLHYD_19280. Alternatively: Pyruvate + CoA + Oxidized flavodoxin <=> Acetyl-CoA + CO2 + Reduced flavodoxin (R10866, EC 1.2.8.1). Catalysed by pyruvate-ferredoxin/flavodoxin oxidoreductase: BLHYD_19280.
Step 4: Enzyme N6-(dihydrolipoyl)lysine <=> Enzyme N6-(lipoyl)lysine. Enzyme N6-(dihydrolipoyl)lysine + NAD+ <=> Enzyme N6-(lipoyl)lysine + NADH + H+ (R07618, EC 1.8.1.4). Catalysed by dihydrolipoyl dehydrogenase: lpd, pdhD.

[dTDP-L-Rha biosynthesis, Glc-1P => dTDP-L-Rha (module M00793, complete in this genome)]
Step 1: D-Glucose 1-phosphate <=> dTDP-glucose. dTTP + D-Glucose 1-phosphate <=> Diphosphate + dTDP-glucose (R02328, EC 2.7.7.24). Catalysed by glucose-1-phosphate thymidylyltransferase: rmlA (BLHYD_28310).
Step 2: dTDP-glucose <=> dTDP-4-oxo-6-deoxy-D-glucose. dTDP-glucose <=> dTDP-4-oxo-6-deoxy-D-glucose + H2O (R06513, EC 4.2.1.46). Catalysed by dTDP-glucose 4,6-dehydratase: rffG (BLHYD_28320).
Step 3: dTDP-4-oxo-6-deoxy-D-glucose <=> dTDP-4-dehydro-beta-L-rhamnose (R06514, EC 5.1.3.13). Catalysed by dTDP-4-dehydrorhamnose 3,5-epimerase: rmlC (BLHYD_28300).
Step 4: dTDP-4-dehydro-beta-L-rhamnose <=> dTDP-L-rhamnose. dTDP-L-rhamnose + NADP+ <=> dTDP-4-dehydro-beta-L-rhamnose + NADPH + H+ (R02777, EC 1.1.1.133). Catalysed by dTDP-4-dehydrorhamnose reductase: strL (BLHYD_28230).

[Thiamine salvage pathway, HMP/HET => TMP (module M00899, complete in this genome)]
Step 1: 5-(2-Hydroxyethyl)-4-methylthiazole <=> 4-Methyl-5-(2-phosphooxyethyl)thiazole. ATP + 5-(2-Hydroxyethyl)-4-methylthiazole <=> ADP + 4-Methyl-5-(2-phosphooxyethyl)thiazole (R04448, EC 2.7.1.50). Catalysed by hydroxyethylthiazole kinase: thiM (BLHYD_14300).
Step 2: New starting compound: 4-Amino-5-hydroxymethyl-2-methylpyrimidine <=> 4-Amino-2-methyl-5-(phosphooxymethyl)pyrimidine. ATP + 4-Amino-5-hydroxymethyl-2-methylpyrimidine <=> ADP + 4-Amino-2-methyl-5-(phosphooxymethyl)pyrimidine (R03471, EC 2.7.1.49). Catalysed by hydroxymethylpyrimidine kinase / phosphomethylpyrimidine kinase / thiamine-phosphate diphosphorylase: thiE (BLHYD_14290).
Step 3: 4-Amino-2-methyl-5-(phosphooxymethyl)pyrimidine <=> 4-Amino-5-hydroxymethyl-2-methylpyrimidine diphosphate. ATP + 4-Amino-2-methyl-5-(phosphooxymethyl)pyrimidine <=> ADP + 4-Amino-5-hydroxymethyl-2-methylpyrimidine diphosphate (R04509, EC 2.7.4.7). Catalysed by hydroxymethylpyrimidine kinase / phosphomethylpyrimidine kinase / thiamine-phosphate diphosphorylase: thiE.
Step 4: 4-Amino-5-hydroxymethyl-2-methylpyrimidine diphosphate + 4-Methyl-5-(2-phosphooxyethyl)thiazole <=> Thiamin monophosphate. 4-Amino-5-hydroxymethyl-2-methylpyrimidine diphosphate + 4-Methyl-5-(2-phosphooxyethyl)thiazole <=> Diphosphate + Thiamin monophosphate (R03223, EC 2.5.1.3). Catalysed by hydroxymethylpyrimidine kinase / phosphomethylpyrimidine kinase / thiamine-phosphate diphosphorylase: thiE.

[Phenylalanine biosynthesis, chorismate => phenylpyruvate => phenylalanine (module M00024, complete in this genome)]
Step 1: Chorismate <=> Prephenate (R01715, EC 5.4.99.5). Catalysed by chorismate mutase: BLHYD_03500; chorismate mutase / prephenate dehydratase: pheA (BLHYD_08630).
Step 2: Prephenate <=> Phenylpyruvate. Prephenate <=> Phenylpyruvate + H2O + CO2 (R01373, EC 4.2.1.51). Catalysed by chorismate mutase / prephenate dehydratase: pheA.
Step 3: Phenylpyruvate <=> L-Phenylalanine. L-Phenylalanine + 2-Oxoglutarate <=> Phenylpyruvate + L-Glutamate (R00694, EC 2.6.1.1, 2.6.1.57, 2.6.1.9). Catalysed by aspartate aminotransferase: dapX (BLHYD_02000), BLHYD_10140, BLHYD_26900; histidinol-phosphate aminotransferase: hisC_1 (BLHYD_03970), hisC_3 (BLHYD_30640); aromatic-amino-acid transaminase: hisC_2 (BLHYD_07490); aspartate aminotransferase: aspC_1 (BLHYD_03340).

[Tyrosine biosynthesis, chorismate => HPP => tyrosine (module M00025, complete in this genome)]
Step 1: Chorismate <=> Prephenate. Reaction R01715 (BLHYD_03500, pheA), as in step 1 of module M00024.
Step 2: Prephenate <=> 3-(4-Hydroxyphenyl)pyruvate. Prephenate + NAD+ <=> 3-(4-Hydroxyphenyl)pyruvate + CO2 + NADH + H+ (R01728, EC 1.3.1.12). Catalysed by prephenate dehydrogenase: tyrC_1 (BLHYD_08590), tyrC_2 (BLHYD_21310).
Step 3: 3-(4-Hydroxyphenyl)pyruvate <=> L-Tyrosine. L-Tyrosine + 2-Oxoglutarate <=> 3-(4-Hydroxyphenyl)pyruvate + L-Glutamate (R00734, EC 2.6.1.1, 2.6.1.57, 2.6.1.9). Catalysed by aspartate aminotransferase: dapX, BLHYD_10140, BLHYD_26900; histidinol-phosphate aminotransferase: hisC_1, hisC_3; aromatic-amino-acid transaminase: hisC_2; aspartate aminotransferase: aspC_1.

[C10-C20 isoprenoid biosynthesis, bacteria (module M00364, complete in this genome)]
Step 1: Dimethylallyl diphosphate + Isopentenyl diphosphate <=> Geranyl diphosphate. Dimethylallyl diphosphate + Isopentenyl diphosphate <=> Diphosphate + Geranyl diphosphate (R01658, EC 2.5.1.1). Catalysed by geranylgeranyl diphosphate synthase, type II: BLHYD_20670.
Step 2: Geranyl diphosphate + Isopentenyl diphosphate <=> trans,trans-Farnesyl diphosphate. Geranyl diphosphate + Isopentenyl diphosphate <=> Diphosphate + trans,trans-Farnesyl diphosphate (R02003, EC 2.5.1.10). Catalysed by geranylgeranyl diphosphate synthase, type II: BLHYD_20670.
Step 3: trans,trans-Farnesyl diphosphate + Isopentenyl diphosphate <=> Geranylgeranyl diphosphate. trans,trans-Farnesyl diphosphate + Isopentenyl diphosphate <=> Diphosphate + Geranylgeranyl diphosphate (R02061, EC 2.5.1.29). Catalysed by geranylgeranyl diphosphate synthase, type II: BLHYD_20670.

[Proline biosynthesis, glutamate => proline (module M00015, complete in this genome)]
Step 1: L-Glutamate <=> L-Glutamyl 5-phosphate. ATP + L-Glutamate <=> ADP + L-Glutamyl 5-phosphate (R00239, EC 2.7.2.11). Catalysed by glutamate 5-kinase: proB_1 (BLHYD_09610), proB_2 (BLHYD_16080).
Step 2: L-Glutamyl 5-phosphate <=> L-Glutamate 5-semialdehyde. L-Glutamate 5-semialdehyde + Orthophosphate + NADP+ <=> L-Glutamyl 5-phosphate + NADPH + H+ (R03313, EC 1.2.1.41). Catalysed by glutamate-5-semialdehyde dehydrogenase: proA (BLHYD_16110).
Step 3: L-Glutamate 5-semialdehyde <=> (S)-1-Pyrroline-5-carboxylate. L-Glutamate 5-semialdehyde <=> (S)-1-Pyrroline-5-carboxylate + H2O (R03314). Non-enzymatic.
Step 4: (S)-1-Pyrroline-5-carboxylate <=> L-Proline. L-Proline + NADP+ <=> (S)-1-Pyrroline-5-carboxylate + NADPH + H+ (R01251, EC 1.5.1.2). Catalysed by pyrroline-5-carboxylate reductase: proC (BLHYD_04500).

[Arginine biosynthesis, ornithine => arginine (module M00844, complete in this genome)]
Step 1: Carbamoyl phosphate + L-Ornithine <=> L-Citrulline. Carbamoyl phosphate + L-Ornithine <=> Orthophosphate + L-Citrulline (R01398, EC 2.1.3.3). Catalysed by ornithine carbamoyltransferase: argF (BLHYD_00600).
Step 2: L-Citrulline + L-Aspartate <=> N-(L-Arginino)succinate. ATP + L-Citrulline + L-Aspartate <=> AMP + Diphosphate + N-(L-Arginino)succinate (R01954, EC 6.3.4.5). Catalysed by argininosuccinate synthase: argG (BLHYD_29380).
Step 3: N-(L-Arginino)succinate <=> L-Arginine + Fumarate. N-(L-Arginino)succinate <=> Fumarate + L-Arginine (R01086, EC 4.3.2.1). Catalysed by argininosuccinate lyase: argH (BLHYD_17730).

[Glycogen biosynthesis, glucose-1P => glycogen/starch (module M00854, complete in this genome)]
Step 1: D-Glucose 1-phosphate <=> UDP-glucose. Reaction R00289. No gene is listed for this step.
Step 2: UDP-glucose <=> Amylose. Reaction R00292. No gene is listed for this step.
Step 3: From the substrate of step 1: D-Glucose 1-phosphate <=> ADP-glucose. ATP + D-Glucose 1-phosphate <=> Diphosphate + ADP-glucose (R00948, EC 2.7.7.27). Catalysed by glucose-1-phosphate adenylyltransferase: glgC_1 (BLHYD_17170), glgD (BLHYD_17180), glgC_2 (BLHYD_30690), glgC_3 (BLHYD_30700).
Step 4: ADP-glucose <=> Amylose. ADP-glucose + Amylose <=> ADP + Amylose (R02421, EC 2.4.1.21). Catalysed by starch synthase: glgA (BLHYD_20590).
Step 5: Amylose <=> Starch (R02110, EC 2.4.1.18). Catalysed by 1,4-alpha-glucan branching enzyme: glgB_1 (BLHYD_18700), glgB_2 (BLHYD_30040), glgB_3 (BLHYD_31180).

[Cysteine biosynthesis, serine => cysteine (module M00021, complete in this genome)]
Step 1: L-Serine <=> O-Acetyl-L-serine. L-Serine + Acetyl-CoA <=> O-Acetyl-L-serine + CoA (R00586, EC 2.3.1.30). Catalysed by serine O-acetyltransferase: BLHYD_08820.
Step 2: O-Acetyl-L-serine + Hydrogen sulfide <=> L-Cysteine. O-Acetyl-L-serine + Hydrogen sulfide <=> L-Cysteine + Acetate (R00897, EC 2.5.1.47). Catalysed by cysteine synthase: cysK_1 (BLHYD_08810), cysK_2 (BLHYD_15980), cysK_3 (BLHYD_21020).

[Phosphate acetyltransferase-acetate kinase pathway, acetyl-CoA => acetate (module M00579, complete in this genome)]
Step 1: Acetyl-CoA <=> Acetyl phosphate. Acetyl-CoA + Orthophosphate <=> CoA + Acetyl phosphate (R00230, EC 2.3.1.8). Catalysed by phosphate acetyltransferase: pta_3 (BLHYD_14900).
Step 2: Acetyl phosphate <=> Acetate. ATP + Acetate <=> ADP + Acetyl phosphate (R00315, EC 2.7.2.1). Catalysed by acetate kinase: ackA (BLHYD_14910).

[Glycogen degradation, glycogen => glucose-6P (module M00855, complete in this genome)]
Step 1: Starch <=> D-Glucose 1-phosphate. Starch + Orthophosphate <=> Amylose + D-Glucose 1-phosphate (R02111, EC 2.4.1.1). Catalysed by glycogen phosphorylase: malP (BLHYD_09560), glgP (BLHYD_34090); 4-alpha-glucanotransferase: malQ (BLHYD_09570); pullulanase: pulA (BLHYD_09540).
Step 2: D-Glucose 1-phosphate <=> D-Glucose 6-phosphate (R08639, EC 5.4.2.2). Catalysed by phosphoglucomutase: pgcA (BLHYD_08020).

[UDP-ManNAcA biosynthesis, UDP-GlcNAc => UDP-ManNAcA (module M01014, complete in this genome)]
Step 1: UDP-N-acetyl-alpha-D-glucosamine <=> UDP-N-acetyl-D-mannosamine (R00420, EC 5.1.3.14). Catalysed by UDP-N-acetylglucosamine 2-epimerase (non-hydrolysing): mnaA (BLHYD_12010).
Step 2: UDP-N-acetyl-D-mannosamine <=> UDP-N-acetyl-D-mannosaminouronate. UDP-N-acetyl-D-mannosamine + 2 NAD+ + H2O <=> UDP-N-acetyl-D-mannosaminouronate + 2 NADH + 2 H+ (R03317, EC 1.1.1.336). Catalysed by UDP-N-acetyl-D-mannosaminuronic acid dehydrogenase: wecC (BLHYD_11990).

[Cobalamin biosynthesis, anaerobic, uroporphyrinogen III => sirohydrochlorin => cobyrinate a,c-diamide (module M00924, partly present)]
Step 1: Uroporphyrinogen III <=> Precorrin 2. 2 S-Adenosyl-L-methionine + Uroporphyrinogen III <=> 2 S-Adenosyl-L-homocysteine + Precorrin 2 (R03194, EC 2.1.1.107). Catalysed by uroporphyrinogen III methyltransferase / synthase: cysG (BLHYD_14510).
Step 2: Precorrin 2 <=> Sirohydrochlorin. Precorrin 2 + NAD+ <=> Sirohydrochlorin + NADH + H+ (R03947, EC 1.3.1.76). Catalysed by precorrin-2 dehydrogenase: sirC (BLHYD_14490).
Step 3: Sirohydrochlorin <=> Cobalt-sirohydrochlorin. Sirohydrochlorin + Cobalt ion <=> Cobalt-sirohydrochlorin + 2 H+ (R05807, EC 4.99.1.3). Catalysed by sirohydrochlorin cobaltochelatase: cbiK (BLHYD_14430).
Step 4: Cobalt-sirohydrochlorin <=> Cobalt-factor III. Cobalt-sirohydrochlorin + S-Adenosyl-L-methionine <=> Cobalt-factor III + S-Adenosyl-L-homocysteine (R05808, EC 2.1.1.151). Catalysed by precorrin-2/cobalt-factor-2 C20-methyltransferase: cbiL (BLHYD_14330).
Step 5: Cobalt-factor III <=> Cobalt-precorrin 4. S-Adenosyl-L-methionine + Cobalt-factor III + Reduced acceptor <=> S-Adenosyl-L-homocysteine + Cobalt-precorrin 4 + Acceptor (R11580, EC 2.1.1.272). Catalysed by precorrin-3B C17-methyltransferase / cobalt-factor III methyltransferase: cbiH (BLHYD_14360).
Step 6: Cobalt-precorrin 4 <=> Cobalt-precorrin 5A. Cobalt-precorrin 4 + S-Adenosyl-L-methionine <=> Cobalt-precorrin 5A + S-Adenosyl-L-homocysteine (R05810, EC 2.1.1.271). Catalysed by precorrin-4/cobalt-precorrin-4 C11-methyltransferase: cbiF (BLHYD_14340).
Step 7: Cobalt-precorrin 5A <=> Cobalt-precorrin 5B. Cobalt-precorrin 5A + H2O <=> Cobalt-precorrin 5B + Acetaldehyde (R07772, EC 3.7.1.12). Catalysed by cobalt-precorrin 5A hydrolase: cbiG (BLHYD_14350).
Step 8: Cobalt-precorrin 5B <=> Cobalt-precorrin 6. Cobalt-precorrin 5B + S-Adenosyl-L-methionine <=> Cobalt-precorrin 6 + S-Adenosyl-L-homocysteine (R07773, EC 2.1.1.195). Catalysed by cobalt-precorrin-5B (C1)-methyltransferase: cbiD (BLHYD_14320).
Step 9: Cobalt-precorrin 6 <=> Cobalt-dihydro-precorrin 6. Reaction R05812. No gene is listed for this step.
Step 10: Cobalt-dihydro-precorrin 6 <=> Cobalt-precorrin 7. Cobalt-dihydro-precorrin 6 + S-Adenosyl-L-methionine <=> Cobalt-precorrin 7 + S-Adenosyl-L-homocysteine + CO2 (R07774, EC 2.1.1.196). Catalysed by precorrin-6B C5,15-methyltransferase / cobalt-precorrin-6B C5,C15-methyltransferase: BLHYD_14370.
Step 11: Cobalt-precorrin 7 <=> Cobalt-precorrin 8. Cobalt-precorrin 7 + S-Adenosyl-L-methionine <=> Cobalt-precorrin 8 + S-Adenosyl-L-homocysteine (R07775, EC 2.1.1.289). Catalysed by precorrin-6B C5,15-methyltransferase / cobalt-precorrin-6B C5,C15-methyltransferase: BLHYD_14370.
Step 12: Cobalt-precorrin 8 <=> Cobyrinate (R05814, EC 5.4.99.60). Catalysed by precorrin-8X/cobalt-precorrin-8 methylmutase: cbiC (BLHYD_14420).
Step 13: Cobyrinate <=> Cob(II)yrinate a,c diamide. Cobyrinate + 2 L-Glutamine + 2 ATP + 2 H2O <=> Cob(II)yrinate a,c diamide + 2 L-Glutamate + 2 ADP + 2 Orthophosphate (R05815, EC 6.3.5.11). Catalysed by cobyrinic acid a,c-diamide synthase: cbiA (BLHYD_14380).

[Tetrahydrofolate biosynthesis, GTP => THF (module M00126, partly present)]
Step 1: GTP <=> Formamidopyrimidine nucleoside triphosphate. GTP + H2O <=> Formamidopyrimidine nucleoside triphosphate (R00428, EC 3.5.4.16). Catalysed by GTP cyclohydrolase IA: folE (BLHYD_24040).
Step 2: Formamidopyrimidine nucleoside triphosphate <=> 2,5-Diaminopyrimidine nucleoside triphosphate. Formamidopyrimidine nucleoside triphosphate + H2O <=> 2,5-Diaminopyrimidine nucleoside triphosphate + Formate (R05046, EC 3.5.4.16). Catalysed by GTP cyclohydrolase IA: folE.
Step 3: 2,5-Diaminopyrimidine nucleoside triphosphate <=> 2,5-Diamino-6-(5'-triphosphoryl-3',4'-trihydroxy-2'-oxopentyl)-amino-4-oxopyrimidine (R05048, EC 3.5.4.16). Catalysed by GTP cyclohydrolase IA: folE.
Step 4: 2,5-Diamino-6-(5'-triphosphoryl-3',4'-trihydroxy-2'-oxopentyl)-amino-4-oxopyrimidine <=> 7,8-Dihydroneopterin 3'-triphosphate. 7,8-Dihydroneopterin 3'-triphosphate + H2O <=> 2,5-Diamino-6-(5'-triphosphoryl-3',4'-trihydroxy-2'-oxopentyl)-amino-4-oxopyrimidine (R04639, EC 3.5.4.16). Catalysed by GTP cyclohydrolase IA: folE.
Step 5: 7,8-Dihydroneopterin 3'-triphosphate <=> Dihydroneopterin phosphate. Reaction R04638. No gene is listed for this step.
Step 6: Dihydroneopterin phosphate <=> 7,8-Dihydroneopterin. Reaction R04621. No gene is listed for this step.
Step 7: 7,8-Dihydroneopterin <=> 6-(Hydroxymethyl)-7,8-dihydropterin. 7,8-Dihydroneopterin <=> Glycolaldehyde + 6-(Hydroxymethyl)-7,8-dihydropterin (R03504, EC 4.1.2.25). Catalysed by dihydroneopterin aldolase / 2-amino-4-hydroxy-6-hydroxymethyldihydropteridine diphosphokinase: sulD (BLHYD_24010).
Step 8: 6-(Hydroxymethyl)-7,8-dihydropterin <=> 6-Hydroxymethyl-7,8-dihydropterin diphosphate. ATP + 6-(Hydroxymethyl)-7,8-dihydropterin <=> AMP + 6-Hydroxymethyl-7,8-dihydropterin diphosphate (R03503, EC 2.7.6.3). Catalysed by dihydroneopterin aldolase / 2-amino-4-hydroxy-6-hydroxymethyldihydropteridine diphosphokinase: sulD.
Step 9: From the product of step 7: 6-(Hydroxymethyl)-7,8-dihydropterin <=> Dihydropteroate. 6-(Hydroxymethyl)-7,8-dihydropterin + 4-Aminobenzoate <=> Dihydropteroate + H2O (R03066, EC 2.5.1.15). Catalysed by dihydropteroate synthase: folP (BLHYD_24020).
Step 10: From the product of step 8: 6-Hydroxymethyl-7,8-dihydropterin diphosphate <=> Dihydropteroate. 6-Hydroxymethyl-7,8-dihydropterin diphosphate + 4-Aminobenzoate <=> Diphosphate + Dihydropteroate (R03067, EC 2.5.1.15). Catalysed by dihydropteroate synthase: folP.
Step 11: Dihydropteroate <=> Dihydrofolate. ATP + Dihydropteroate + L-Glutamate <=> ADP + Orthophosphate + Dihydrofolate (R02237, EC 6.3.2.12, 6.3.2.17). Catalysed by dihydrofolate synthase / folylpolyglutamate synthase: fpgS (BLHYD_13280), murE_1 (BLHYD_26560).
Step 12: Dihydrofolate <=> Tetrahydrofolate. Tetrahydrofolate + NAD+ <=> Dihydrofolate + NADH + H+ (R00936, EC 1.5.1.3). Catalysed by dihydrofolate reductase: dfrA (BLHYD_12850). Alternatively: Tetrahydrofolate + NADP+ <=> Dihydrofolate + NADPH + H+ (R00939, EC 1.5.1.3). Catalysed by dihydrofolate reductase: dfrA.

[Citrate cycle (TCA cycle, Krebs cycle) (module M00009, partly present)]
Step 1: Acetyl-CoA + Oxaloacetate <=> Citrate. Reaction R00351 (citA, prpC1), as in step 1 of module M00010.
Step 2: Citrate <=> Isocitrate. Reaction R01325 (leuC), as in step 2 of module M00010. Then: Reaction R01900 (leuC), as in step 2 of module M00010. Alternatively: Reaction R01324 (leuC), as in step 2 of module M00010.
Step 3: Isocitrate <=> 2-Oxoglutarate. Reaction R01899 (icd), as in step 3 of module M00010. Then: Reaction R00268 (icd), as in step 3 of module M00010. Alternatively: Reaction R00267 (icd), as in step 3 of module M00010.
Step 4: 2-Oxoglutarate + Enzyme N6-(lipoyl)lysine => [Dihydrolipoyllysine-residue succinyltransferase] S-succinyldihydrolipoyllysine. Reaction R00621 then R03316 or R01700. No gene is listed for this step.
Step 5: [Dihydrolipoyllysine-residue succinyltransferase] S-succinyldihydrolipoyllysine => Succinyl-CoA + Enzyme N6-(dihydrolipoyl)lysine. Reaction R02570. No gene is listed for this step.
Step 6: Enzyme N6-(dihydrolipoyl)lysine <=> Enzyme N6-(lipoyl)lysine. Reaction R07618 (lpd, pdhD), as in step 4 of module M00307.
Alternative to steps 4-5: 2-Oxoglutarate <=> Succinyl-CoA. 2 Reduced ferredoxin + Succinyl-CoA + CO2 + 2 H+ <=> 2 Oxidized ferredoxin + 2-Oxoglutarate + CoA (R01197, EC 1.2.7.11, 1.2.7.3). Catalysed by 2-oxoglutarate/2-oxoacid ferredoxin oxidoreductase subunit alpha: korA_1, korA_2, padG_2, padG_3; 2-oxoglutarate/2-oxoacid ferredoxin oxidoreductase subunit beta: korB_1, BLHYD_10160, korB_2, korB_3, korB_4; 2-oxoglutarate ferredoxin oxidoreductase subunit delta: napF_1 (BLHYD_07440), BLHYD_10200, ndhI_2 (BLHYD_17470), BLHYD_28450, napF_4 (BLHYD_28790); 2-oxoglutarate ferredoxin oxidoreductase subunit gamma: porC_2 (BLHYD_07470), BLHYD_10170, BLHYD_17440, BLHYD_23760, BLHYD_28420, BLHYD_28760.
Step 7: Succinyl-CoA <=> Succinate. ATP + Succinate + CoA <=> ADP + Orthophosphate + Succinyl-CoA (R00405, EC 6.2.1.5). Catalysed by succinyl-CoA synthetase alpha subunit: sucD (BLHYD_10190); succinyl-CoA synthetase beta subunit: sucC (BLHYD_10180).
Step 8: Succinate <=> Fumarate. Reaction R02164. No gene is listed for this step.
Step 9: Fumarate <=> (S)-Malate. (S)-Malate <=> Fumarate + H2O (R01082, EC 4.2.1.2). Catalysed by fumarate hydratase subunit alpha: ttdA (BLHYD_00250); fumarate hydratase subunit beta: fumB (BLHYD_00260).
Step 10: (S)-Malate <=> Oxaloacetate. Reaction R00342 or R00361. No gene is listed for this step.

[De novo purine biosynthesis, PRPP + glutamine => IMP (module M00048, partly present)]
Step 1: 5-Phospho-alpha-D-ribose 1-diphosphate + L-Glutamine <=> 5-Phosphoribosylamine. 5-Phosphoribosylamine + Diphosphate + L-Glutamate <=> L-Glutamine + 5-Phospho-alpha-D-ribose 1-diphosphate + H2O (R01072, EC 2.4.2.14). Catalysed by amidophosphoribosyltransferase: purF_1 (BLHYD_18890), purF_2 (BLHYD_23970).
Step 2: 5-Phosphoribosylamine <=> 5'-Phosphoribosylglycinamide. ATP + 5-Phosphoribosylamine + Glycine <=> ADP + Orthophosphate + 5'-Phosphoribosylglycinamide (R04144, EC 6.3.4.13). Catalysed by phosphoribosylamine---glycine ligase: purD (BLHYD_11200).
Step 3: 5'-Phosphoribosylglycinamide <=> 5'-Phosphoribosyl-N-formylglycinamide. 10-Formyltetrahydrofolate + 5'-Phosphoribosylglycinamide <=> Tetrahydrofolate + 5'-Phosphoribosyl-N-formylglycinamide (R04325, EC 2.1.2.2). Catalysed by phosphoribosylglycinamide formyltransferase 1: purN (BLHYD_11190).
Step 4: 5'-Phosphoribosyl-N-formylglycinamide <=> 2-(Formamido)-N1-(5'-phosphoribosyl)acetamidine. ATP + 5'-Phosphoribosyl-N-formylglycinamide + L-Glutamine + H2O <=> ADP + Orthophosphate + 2-(Formamido)-N1-(5'-phosphoribosyl)acetamidine + L-Glutamate (R04463, EC 6.3.5.3). Catalysed by phosphoribosylformylglycinamidine synthase: purL (BLHYD_10800).
Step 5: 2-(Formamido)-N1-(5'-phosphoribosyl)acetamidine <=> Aminoimidazole ribotide. ATP + 2-(Formamido)-N1-(5'-phosphoribosyl)acetamidine <=> ADP + Orthophosphate + Aminoimidazole ribotide (R04208, EC 6.3.3.1). Catalysed by phosphoribosylformylglycinamidine cyclo-ligase: purM (BLHYD_11180).
Step 6: Aminoimidazole ribotide <=> 5-Carboxyamino-1-(5-phospho-D-ribosyl)imidazole. Reaction R07404. No gene is listed for this step.
Step 7: 5-Carboxyamino-1-(5-phospho-D-ribosyl)imidazole <=> 1-(5-Phospho-D-ribosyl)-5-amino-4-imidazolecarboxylate (R07405, EC 5.4.99.18). Catalysed by 5-(carboxyamino)imidazole ribonucleotide mutase: purE (BLHYD_11170).
Step 8: 1-(5-Phospho-D-ribosyl)-5-amino-4-imidazolecarboxylate <=> 1-(5'-Phosphoribosyl)-5-amino-4-(N-succinocarboxamide)-imidazole. ATP + 1-(5-Phospho-D-ribosyl)-5-amino-4-imidazolecarboxylate + L-Aspartate <=> ADP + Orthophosphate + 1-(5'-Phosphoribosyl)-5-amino-4-(N-succinocarboxamide)-imidazole (R04591, EC 6.3.2.6). Catalysed by phosphoribosylaminoimidazole-succinocarboxamide synthase: purC (BLHYD_23870).
Step 9: 1-(5'-Phosphoribosyl)-5-amino-4-(N-succinocarboxamide)-imidazole <=> 1-(5'-Phosphoribosyl)-5-amino-4-imidazolecarboxamide. 1-(5'-Phosphoribosyl)-5-amino-4-(N-succinocarboxamide)-imidazole <=> Fumarate + 1-(5'-Phosphoribosyl)-5-amino-4-imidazolecarboxamide (R04559, EC 4.3.2.2). Catalysed by adenylosuccinate lyase: purB (BLHYD_23860).
